GCA_003269275.1 (dienerlab/2026_strain_course): S-methyl-5-thio-alpha-D-ribose 1-phosphate degradation II
Organism: an organism or community that the file does not name
3 reactions and 2 genes.

1. 5-Methylthio-5-deoxy-D-ribose-1-phosphate ketol-isomerase (rxn03057_c0), EC 5.3.1.23
   methylthioribose-1-phosphate <-> methylthioribulose-1-phosphate  (cytosol)
   Genes: QLTS01000001_1_91

2. O3-acetyl-L-serine:thiosulfate 2-amino-2-carboxyethyltransferase (reducing, L-cysteine-forming) (rxn05733_c0), EC 2.5.1.47
   O-Acetyl-L-serine + H2S2O3 + trdrd -> H+ + Acetate + L-Cysteine + Sulfite + trdox  (cytosol)
   Genes: QLTS01000007_1_109

3. S-methyl-5-thioribose-1-phosphate isomerase (rxn39251_c0), EC 5.3.1.23
   5-Deoxyribose-1-phosphate <-> 5-deoxy-D-ribulose-1-phosphate-c0  (cytosol)
   Genes: QLTS01000001_1_91